KT2440-Final (SBRG/Pseudomonas_putida_GEMs): Glycine, serine and threonine metabolism
Organism: Pseudomonas putida KT2440
3 reactions and 2 genes.
The model file names no subsystems; reactions are grouped by the subsystem or pathway that their identifiers have in BiGG, VMH, KEGG or MetaCyc, so a group may be only a fragment of its pathway.

1. Aminoacetaldehyde CO2 ligase spontaneous reaction
   2-Aminomalonate semialdehyde + H+ → Aminoacetaldehyde + CO2  (cytosol)
   Genes: PP_s0001

2. betaine aldehyde dehydrogenase, EC 1.2.1.8
   Betaine aldehyde + H2O + Nicotinamide adenine dinucleotide → Glycine betaine + 2 H+ + Nicotinamide adenine dinucleotide - reduced  (cytosol)
   Genes: betB [PP_5063]

3. 2 Oxobutanoate dehydrogenase cytosolic, EC 1.2.7.2
   2-Oxobutanoate + Coenzyme A + Nicotinamide adenine dinucleotide → CO2 + Nicotinamide adenine dinucleotide - reduced + Propanoyl-CoA  (cytosol)